SRR9274845.asm1 (Gibbons-Lab/2021_microbiome_course_data): Exchange and demand reactions
Organism: an organism or community that the file does not name
210 reactions.

Boundary reactions, cytosol, leaves the system: P-Cresol; S-Adenosyl-4-methylthio-2-oxobutanoate; Siroheme.

Boundary reactions, extracellular space, both ways: 1,5-Diaminopentane; 2,5-diketo-D-gluconate; 2-Aminoethylphosphonate; N 2 methyl 3 5 dinitrophenyl 4 methyl 3 5 dinitroaniline; 2 methylpropanoic acid; N N bis 3 5 dinitrotolyl amine; 3 AMP; 3 CMP; 3-Methylbutanoic acid; 3 methylbutanoic acid; 3 UMP; 4-Aminobutanoate; 4-Amino-5-hydroxymethyl-2-methylpyrimidine; 4-Hydroxybenzoate; Trans 4 Hydroxy L proline; 5'-deoxyribose; 5-Methylthio-D-ribose; L-alanine-D-glutamate-meso-2,6-diaminoheptanedioate; L-alanine-L-glutamate; Alpha L Arabinan; Acetate; Acetaldehyde; N-Acetyl-D-glucosamine; R Acetoin; Adenine; D-Alanine; L-Alanine; D-Alanyl-D-alanine; Alginate 5 units of D mannuronate completelly acetylated; L-Arabinose; Alpha-L-Arabinan (3 subunits); L-Arginine; L-Asparagine; Arsenate; L-Aspartate; Biotin; Butyrate (n-C4:0); Benzoate; Calcium; L-Carnosine; Cellobiose; Cys Gly; Choline; Choline sulfate; Citrate; Chloride; Carboxymycobactin T (R=8 carbon, final carbon is carboxyl group); CO2; Carbon monoxide; Co2+; Cytosine; Copper; L-Cysteine; Deoxyadenosine; Decanoate (n-C10:0); Deoxycytidine; Deoxyguanosine; 4,5-dihydroxy-2,3-pentanedione; Deoxyinosine; Deoxyribose; Deoxyuridine; 1-deoxy-D-xylulose; Enterochelin; Ethanolamine; Ethanol; Formaldehyde; Fe2+; Iron (Fe3+); Fe(III)dicitrate; Ferrypyoverdine P putida KT2440 specific; Fe-enterobactin; Folate; Formate; D-Fructose; L-Fucose; Fumarate; Beta D-Galactose; D-Galactose; D-Galactarate; D Galactarate; Galactomannan(n=4 repeat units mannose, alpha-1,4 man); Galactomannan(n=6 repeat units mannose, alpha-1,4 man); Galactitol; D-Galacturonate; D-Glucose; Glucomannan (n=4 repeat units, glc beta-1,4 man); Glucomannan (n=6 repeat units, glc beta-1,4 man); D-Glucarate; D-Glucuronate; L-Glutamine; L-Glutamate; Beta-1,3/1,4-glucan (Barley, n=4, Glc beta1->3,4 Glc); Beta-1,3/1,4-glucan (Barley, n=6, Glc beta1->3,4 Glc); Glycine; Glycine betaine; Glycerol; Glycolate; Oxidized glutathione; Reduced glutathione; Guanine; Hydrogen; Hydrogen peroxide; H2O; Hydrogen sulfide; H+; Hydroxylamine; Hexanesulfonate; L-Histidine; Hexanoate (n-C6:0); Hypoxanthine; Isobutanol; L-Isoleucine; Indole 3 acetate; Indole; Myo-Inositol; Iron bound extracellular staphyloferrin A; Iron bound extracellular staphyloferrin B; Potassium; D-Lactate; L-Lactate; Lactose; L-Leucine; Laminaribiose; L-Lysine; L-Lyxose; M-Xylene; D-Malate; L-Malate; Maltotriose; Mannotetraose; Melibiose; Methanol; D-Methionine; L-Methionine; 1-O-methyl-Beta-D-glucuronate; Magnesium; Manganese; Molybdate; Nitrogen; Ammonium; Nitrite; Nitrate; Nitric oxide; O2; Octanoate (n-C8:0); Ornithine; Oxalate; P-methyltoluene; Phenylacetaldehyde; Phenylethyl alcohol.

Boundary reactions, extracellular space, both ways: L-Phenylalanine; Protoheme; Phosphate; Pimelate; Propionate (n-C3:0); Diphosphate; 1-Propanol; L-Proline; L-Prolinylglycine; Pentanoate; Putrescine; Pyoverdine P putida specific; Pyruvate; Raffinose; D-Ribose; Riboflavin C17H20N4O6; L-Rhamnose; Sulfur; Salicylate; Salmochelin-S4; Salmochelin-S4-Fe-III; D-Sorbitol; Selenate; D-Serine; L-Serine; Selenite; Sulfite; Sulfate; Spermidine; Staphyloferrin A; Staphyloferrin B; Succinate; D-tartrate; Taurine; L-Threonine; Thymine; Thymidine; 2 4 6 Trinitrotoluene; Toluene; L-Tryptophan; Thiosulfate; L-Tyrosine; Undecaprenyl diphosphate; Undecaprenyl phosphate; Uracil; Urate; Urea; Uridine; L-Valine; Xanthine; Xanthosine; Xylotriose; D-Xylose; Xylan (4 backbone units, 1 glcur side chain); Xylan (8 backbone units, 2 glcur side chain); Xylobiose; Zinc.